Organism: Saccharomyces cerevisiae S288C
Source: YMDB

Proteins
Probable 1-acyl-sn-glycerol-3-phosphate acyltransferase (SLC1, YDL052C, P33333); Glycerol-3-phosphate O-acyltransferase 1 (GPT1, YBL011W, P32784); Glycerol-3-phosphate O-acyltransferase 2 (GPT2, YKR067W, P36148); Lysophospholipid acyltransferase (ALE1, YOR175C, Q08548); CDP-diacylglycerol--glycerol-3-phosphate 3-phosphatidyltransferase (PGS1, YCL004W, P25578); Phosphatidate cytidylyltransferase (CDS1, YBR029C, P38221); Cardiolipin synthase (CRD1, YDL142C, Q07560); Lipase 5 (TGL5, YOR081C, Q12043); Lipase 4 (TGL4, YKR089C, P36165); Phosphatidylglycerophosphatase GEP4, mitochondrial (GEP4, YHR100C, P38812); Taz1p (N1NWI7); Cld1p (N1P9W4); Mitochondrial distribution and morphology protein 35 (MDM35, YKL053C-A, O60200); Mitochondrial distribution and morphology protein 10 (MDM10, YAL010C, P18409); Maintenance of mitochondrial morphology protein 1 (MMM1, YLL006W, P41800); Mitochondrial distribution and morphology protein 34 (MDM34, YGL219C, P53083); Phosphatidate cytidylyltransferase, mitochondrial (TAM41, YGR046W, P53230); Protein UPS1, mitochondrial (UPS1, YLR193C, Q05776); Lysophosphatidic acid:oleoyl-CoA acyltransferase 1 (LOA1, YPR139C, Q06508); Mitochondrial distribution and morphology protein 12 (MDM12, YOL009C, Q92328)

Metabolites
Coenzyme A; Glycerol 3-phosphate; Pyrophosphate; LPA(16:0/0:0); Cytidine triphosphate; Palmityl-CoA; Dihydroxyacetone phosphate; Cytidine monophosphate; NADPH; NADP; hexadec-2-enoyl-CoA; palmitoyl-CoA; hydron; water; phosphate; PA(12:0/16:1(9Z)); PA(16:0/16:1(9Z)); CL(12:0/16:1(9Z)/18:1(11Z)/22:0); 1-MLCL(0:0/16:0/16:0/16:0); 2-MLCL(16:0/16:0/16:0/0:0); CDP-DG(12:0/16:1(9Z)); CDP-DG(18:1(11Z)/22:0); PGP(16:0/16:0); PG(16:0/16:0); Glycerone phosphate

Reactions of these enzymes among the pathway's metabolites
1. PA(12:0/16:1(9Z)) + Hydrogen Ion + Cytidine triphosphate => Pyrophosphate + CDP-DG(12:0/16:1(9Z)); enzyme: Phosphatidate cytidylyltransferase (CDS1), Phosphatidate cytidylyltransferase, mitochondrial (TAM41)
2. CDP-DG(12:0/16:1(9Z)) + Glycerol 3-phosphate => PGP(16:0/16:0) + Hydrogen Ion + Cytidine monophosphate; enzyme: CDP-diacylglycerol--glycerol-3-phosphate 3-phosphatidyltransferase (PGS1)
3. PGP(16:0/16:0) + water => phosphate + PG(16:0/16:0); enzyme: Phosphatidylglycerophosphatase GEP4, mitochondrial (GEP4)
4. PG(16:0/16:0) + CDP-DG(18:1(11Z)/22:0) => Cytidine monophosphate + Hydrogen Ion + CL(12:0/16:1(9Z)/18:1(11Z)/22:0); enzyme: Cardiolipin synthase (CRD1)
5. CL(12:0/16:1(9Z)/18:1(11Z)/22:0) => 1-MLCL(0:0/16:0/16:0/16:0); enzyme: Cld1p (N1P9W4)
6. 2-MLCL(16:0/16:0/16:0/0:0) => CL(12:0/16:1(9Z)/18:1(11Z)/22:0); enzyme: Taz1p (N1NWI7)

Pathway: Cardiolipin Biosynthesis CL(12:0/16:1(9Z)/18:1(11Z)/22:0) (PW007463)